nies144 (asaldivar93/haematococcus_lacustris): Reactions with no subsystem (part 3 of 7)
Organism: an organism or community that the file does not name
1189 reactions and 528 genes.

369. 1-hexadecanoyl-sn-glycerol 3-phosphate O-acyltransferase ((9Z)-C18:1) (CoA substrate) (AGPATCOA1601819Z)
   1-hexadecanoyl-sn-glycerol 3-phosphate + (9Z)-octadecenoyl-coa => CoA + 1-hexadecanoyl,2-(9Z)-octadecenoyl-sn-glycerol 3-phosphate  (cytoplasm)
   Genes: KAJ9533689.1
   MetaNetX MNXR95604

370. 1-hexadecanoyl-sn-glycerol 3-phosphate O-acyltransferase ((11Z)-C18:1) (CoA substrate) (AGPATCOA16018111Z)
   1-hexadecanoyl-sn-glycerol 3-phosphate + (11Z)-octadecenoyl-coa => CoA + 1-hexadecanoyl,2-(11Z)-octadecenoyl-sn-glycerol 3-phosphate  (cytoplasm)
   Genes: KAJ9533689.1
   MetaNetX MNXR138025

371. Fatty-acid-CoA thioesterase (octadecenoate) (FACOAE181), EC 2.3.1.9, 3.1.2.-, 3.1.2.2, 3.1.2.20, 3.1.2.22
   H2O + Octadecenoyl-CoA (n-C18:1CoA) <=> CoA + H+ + octadecenoate (18:1(11Z))  (cytoplasm)
   Genes: GFH06947.1 or GFH14231.1
   KEGG R08176

372. ALCD20y, EC 1.1.1.1, 1.1.1.184, 1.1.1.2, 1.1.1.80
   2-Propanol + NADP+ <=> Acetone + NADPH + H+  (cytoplasm)
   Genes: GFH23969.1 or GFH16522.1 or GFH08145.1 or GFH16935.1
   KEGG R01550

373. L hydroxyproline reductase  NAD (HPROa), EC 1.5.1.12, 1.5.1.2
   1-pyrroline-5-carboxylate + 2 H+ + NADH <=> trans-4-Hydroxy-L-proline (protein-linked) + NAD+  (cytoplasm)
   Genes: GFH15156.1
   KEGG R03291

374. L hydroxyproline reductase  NADP (HPROb), EC 1.5.1.12, 1.5.1.2
   1-pyrroline-5-carboxylate + 2 H+ + NADPH <=> trans-4-Hydroxy-L-proline (protein-linked) + NADP+  (cytoplasm)
   Genes: GFH15156.1
   KEGG R03293

375. Aldehyde dehydrogenase  D Glucuronolactone  NADH (ALDD32), EC 1.2.1.3
   D Glucurone C6H8O6 + 2 H2O + NAD+ <=> D-Glucarate + 3 H+ + NADH  (cytoplasm)
   Genes: GFH23969.1 or GFH16522.1 or GFH08145.1

376. D-Glucuronolactone:NAD+ oxidoreductase (GLACO), EC 1.2.1.3
   2 H2O + D-glucurono-6,3-lactone + NAD+ <=> NADH + 3 H+ + D-Glucarate  (cytoplasm)
   Genes: GFH23969.1 or GFH16522.1 or GFH08145.1
   KEGG R02957

377. Magnesium-protoporphyrin-IX 13-monomethyl ester NADPH oxygen oxidoreductase (hydroxylating) (MPOMOR), EC 1.14.13.81
   H+ + O2 + NADPH + 13(1)-Oxo-magnesium-protoporphyrin IX 13-monomethyl ester <=> 2 H2O + NADP+ + Divinylprotochlorophyllide  (cytoplasm)
   Genes: GFH14946.1

378. Aldehyde dehydrogenase  tryptophol  NAD (ALCD26xi), EC 1.1.1.1, 1.1.1.190
   H+ + Indole 3 acetaldehyde + NADH <=> Indole 3 ethanol + NAD+  (cytoplasm)
   Genes: GFH23969.1 or GFH16522.1 or GFH08145.1
   KEGG R02679

379. ATP maintenance requirement (ATPM), EC 2.3.1.193, 2.7.1.1, 2.7.1.2, 2.7.11.24, 3.1.3.1, 3.1.3.2, 3.1.3.29, 3.4.21.53, 3.6.1.-, 3.6.1.15, 3.6.1.3, 3.6.1.5, 3.6.1.8, 3.6.2.1, 3.6.3.1, 3.6.3.10, 3.6.3.11, 3.6.3.12, 3.6.3.14, 3.6.3.15, 3.6.3.16, 3.6.3.17, 3.6.3.18, 3.6.3.19, 3.6.3.2, 3.6.3.20, 3.6.3.21, 3.6.3.22, 3.6.3.23, 3.6.3.24, 3.6.3.25, 3.6.3.26, 3.6.3.27, 3.6.3.28, 3.6.3.29, 3.6.3.3, 3.6.3.30, 3.6.3.31, 3.6.3.32, 3.6.3.33, 3.6.3.34, 3.6.3.35, 3.6.3.36, 3.6.3.37, 3.6.3.38, 3.6.3.39, 3.6.3.4, 3.6.3.40, 3.6.3.41, 3.6.3.42, 3.6.3.43, 3.6.3.44, 3.6.3.46, 3.6.3.47, 3.6.3.48, 3.6.3.49, 3.6.3.5, 3.6.3.50, 3.6.3.51, 3.6.3.52, 3.6.3.53, 3.6.3.54, 3.6.3.55, 3.6.3.6, 3.6.3.7, 3.6.3.8, 3.6.3.9, 3.6.4.1, 3.6.4.10, 3.6.4.11, 3.6.4.12, 3.6.4.13, 3.6.4.2, 3.6.4.3, 3.6.4.4, 3.6.4.5, 3.6.4.6, 3.6.4.7, 3.6.4.8, 3.6.4.9, 5.6.1.1, 5.6.1.7, 5.6.1.8, 5.6.2.3, 5.6.2.4, 7.1.2.1, 7.1.2.2, 7.6.2.1, 7.6.2.2
   ATP + H2O <=> ADP + H+ + Phosphate  (cytoplasm)
   Genes: GFH26121.1 or GFH05969.1 or GFH31910.1 or GFH12298.1 or GFH29390.1 or GFH24102.1 or GFH09635.1 or GFH20870.1 or GFH05801.1 or GFH27652.1 or GFH26159.1 or GFH05600.1 or GFH25665.1 or GFH26097.1 or GFH17930.1 or GFH21084.1 or GFH10929.1 or GFH16801.1 or GFH22098.1 or GFH17813.1 or GFH07999.1 or GFH26001.1 or GFH17561.1 or GFH17109.1 or GFH13073.1 or GFH13076.1
   KEGG R00086

380. Itaconate--CoA ligase (GDP-forming), mitochondrial (ITCOAL1m), EC 6.2.1.4
   CoA + GTP + Itaconate <=> GDP + Itaconyl CoA C26H35N7O19P3S + Phosphate  (mitochondrion)
   Genes: GFH31143.1
   KEGG R02405

381. Itaconate  CoA ligase  ADP forming   mitochondrial (ITCOALm), EC 6.2.1.5
   ATP + CoA + Itaconate <=> ADP + Itaconyl CoA C26H35N7O19P3S + Phosphate  (mitochondrion)
   Genes: GFH20776.1 or GFH31143.1
   KEGG R02404

382. 5'-nucleotidase (dCMP) (NTD3), EC 3.1.3.-, 3.1.3.2, 3.1.3.5, 3.1.3.89
   dCMP + H2O <=> Deoxycytidine + Phosphate  (cytoplasm)
   Genes: GFH30977.1 or GFH13480.1
   KEGG R01664

383. GLNSP1, EC 6.3.1.2
   Undecaprenyl-diphospho-N-acetylmuramoyl-(N-acetylglucosamine)-L-alanyl-D-glutamyl-L-lysyl-D-alanyl-D-alanine + ATP + Ammonium <=> H+ + ADP + Undecaprenyl-diphospho-N-acetylmuramoyl-(N-acetylglucosamine)-L-alanyl-D-glutaminyl-L-lysyl-D-alanyl-D-alanine + Phosphate  (cytoplasm)
   Genes: GFH27127.1 or GFH12563.1

384. Arabinose reductase (ARABR), EC 1.1.1.2, 1.1.1.21
   L-Arabinose + H+ + NADPH <=> L Arabinitol C5H12O5 + NADP+  (cytoplasm)
   Genes: GFH16935.1

385. Hydroxybenzoate octaprenyltransferase  mitochondrial (HBZOPT6m), EC 2.5.1.39
   4-Hydroxybenzoate + All trans Hexaprenyl diphosphate C30H49O7P2 <=> 3 Hexaprenyl 4 hydroxybenzoate C37H53O3 + Diphosphate  (mitochondrion)
   Genes: GFH15520.1 or GFH18363.1

386. Aldehyde dehydrogenase  2 phenylethanol  NAD (ALCD25xi), EC 1.1.1.1, 1.1.1.90
   H+ + NADH + Phenylacetaldehyde <=> 2 phenylethanol + NAD+  (cytoplasm)
   Genes: GFH23969.1 or GFH16522.1 or GFH08145.1
   KEGG R02611

387. Retinol dehydrogenase (13-cis,NADH) (RDH4), EC 1.1.1.-, 1.1.1.1
   Cis-13-retinol + NAD+ <=> NADH + Cis-13-retinal + H+  (cytoplasm)
   Genes: GFH23969.1 or GFH16522.1 or GFH08145.1

388. N4 AcetylaminobutanalNAD oxidoreductase (NABTNO), EC 1.2.1.3
   H2O + N4 Acetylaminobutanal + NAD+ <=> 4 Acetamidobutanoate + 2 H+ + NADH  (cytoplasm)
   Genes: GFH23969.1 or GFH16522.1 or GFH08145.1
   KEGG R05050

389. Aldehyde dehydrogenase  3 4 dihydroxyphenylacetaldehyde  NAD (34DHALDD), EC 1.2.1.29, 1.2.1.3, 1.2.1.39, 1.2.1.5
   3,4-Dihydroxyphenylacetaldehyde + H2O + NAD+ <=> NADH + 2 H+ + 3-4-Dihydroxyphenylacetate  (cytoplasm)
   Genes: GFH23969.1 or GFH16522.1 or GFH08145.1
   KEGG R03300

390. ATP pyridoxal 5'-phosphotransferase (ATPX5P), EC 2.7.1.35
   ATP + Pyridoxamine <=> ADP + Pyridoxamine phosphate  (cytoplasm)
   Genes: GFH27325.1 or GFH31465.1
   KEGG R02493

391. Pyridoxamine-5'-phosphate:oxygen oxidoreductase (deaminating) (PYAM5PO), EC 1.4.3.5
   H2O + O2 + Pyridoxamine phosphate => Hydrogen peroxide + Ammonium + Pyridoxal phosphate  (cytoplasm)
   Genes: KAJ9534868.1
   Rhea 15817; MetaNetX MNXR103355

392. Glucuronolactone reductase (GLRASE), EC 1.1.1.2, 1.1.1.20, 1.1.1.21
   NADP+ + L-Gulono-1,4-lactone <=> NADPH + H+ + D-glucurono-6,3-lactone  (cytoplasm)
   Genes: GFH16935.1
   KEGG R03183

393. Benzyl alcohol dehydrogenase (BZALDH), EC 1.1.1.1, 1.1.1.21, 1.1.1.90
   NAD+ + Benzyl alcohol <=> Benzaldehyde + NADH + H+  (cytoplasm)
   Genes: GFH23969.1 or GFH16522.1 or GFH08145.1
   KEGG R01487

394. Benzaldehyde dehydrogenase (BZDH), EC 1.1.1.1, 1.2.1.19, 1.2.1.28, 1.2.1.29, 1.2.1.3, 1.2.1.31, 1.2.1.48, 1.2.1.5, 1.2.1.69
   Benzaldehyde + H2O + NAD+ <=> NADH + Benzoate + 2 H+  (cytoplasm)
   Genes: GFH23969.1 or GFH16522.1 or GFH08145.1
   KEGG R01419

395. Adentylate kinase (GTP) (ADK3), EC 2.7.4.10, 2.7.4.4, 2.7.4.8
   AMP + GTP <=> ADP + GDP  (cytoplasm)
   Genes: GFH26671.1

396. 5-Hydroxyindoleacetaldehyde:NAD+ oxidoreductase (5HOXINDACTOX), EC 1.2.1.3
   H2O + 5-Hydroxyindoleacetaldehyde + NAD+ <=> 5-Hydroxyindoleacetate + NADH + 2 H+  (cytoplasm)
   Genes: GFH23969.1 or GFH16522.1 or GFH08145.1
   KEGG R04903

397. Lactaldehyde dehydrogenase (LCADi_D), EC 1.2.1.23, 1.2.1.3
   (R)-Lactaldehyde + NAD+ + H2O <=> NADH + D-Lactate + 2 H+  (cytoplasm)
   Genes: GFH23969.1 or GFH16522.1 or GFH08145.1
   KEGG R01735

398. 3-oxoacyl-[acyl-carrier-protein] reductase (n-C14:1) (3OAR141), EC 1.1.1.100
   3-oxo-cis-myristol-7-eoyl-[acyl-carrier protein] + H+ + NADPH <=> (R)-3-hydroxy-cis-myristol-7-eoyl-[acyl-carrier protein] + NADP+  (cytoplasm)
   Genes: GFH19453.1 or GFH16453.1

399. Nucleoside-diphosphate kinase (ATP:UDP) (NDPK2), EC 2.7.4.6
   ATP + UDP <=> ADP + UTP  (cytoplasm)
   Genes: GFH24044.1 or GFH28391.1 or GFH15879.1
   KEGG R00156

400. UTP---glucose-1-phosphate uridylyltransferase (UG1PUT)
   D-Glucose 1-phosphate + H+ + UTP => Diphosphate + UDP-glucose  (cytoplasm)
   Genes: KAJ9510362.1

401. UDPglucose 6-dehydrogenase (UDPGD), EC 1.1.1.22
   H2O + 2 NAD+ + UDP-glucose <=> 3 H+ + 2 NADH + UDP-D-glucuronate  (cytoplasm)
   Genes: GFH25056.1
   KEGG R00286

402. UDP-glucuronate 4-epimerase (UGE), EC 5.1.3.6
   UDP-D-glucuronate <=> UDP-D-galacturonate  (cytoplasm)
   Genes: KAJ9513083.1
   Rhea 11404; MetaNetX MNXR105084

403. dolichyl-phosphate beta-glucosyltransferase (UDPDOLPT), EC 2.4.1.117
   Dolichol phosphate + UDP-glucose => Dolichyl beta-D-glucosyl phosphate + UDP  (cytoplasm)
   Genes: KAJ9533235.1
   MetaNetX MNXR143423

404. alpha-1,2-glucosyltransferase (doldpglcnacglcnacman(man(manman)manman)manmanmanglcglcglc) (DOLPGT3)
   PP-Dol(-a1)GlcNAc(4-b1)GlcNAc(4-b1)Man[(6-a1)Man[(6-a1)Man(2-a1)Man](3-a1)Man(2-a1)Man](3-a1)Man(2-a1)Man(2-a1)Man(3-a1)Glc(3-a1)Glc + Dolichyl beta-D-glucosyl phosphate => PP-Dol(-a1)GlcNAc(4-b1)GlcNAc(4-b1)Man[(6-a1)Man[(6-a1)Man(2-a1)Man](3-a1)Man(2-a1)Man](3-a1)Man(2-a1)Man(2-a1)Man(3-a1)Glc(3-a1)Glc(2-a1)Glc + Dolichol phosphate + H+  (cytoplasm)
   Genes: KAJ9518175.1
   MetaNetX MNXR97720

405. alpha-1,3-glucosyltransferase (doldpglcnacglcnacman(man(manman)manman)manmanmanglcglc) (DOLPGT2)
   PP-Dol(-a1)GlcNAc(4-b1)GlcNAc(4-b1)Man[(6-a1)Man[(6-a1)Man(2-a1)Man](3-a1)Man(2-a1)Man](3-a1)Man(2-a1)Man(2-a1)Man(3-a1)Glc + Dolichyl beta-D-glucosyl phosphate => PP-Dol(-a1)GlcNAc(4-b1)GlcNAc(4-b1)Man[(6-a1)Man[(6-a1)Man(2-a1)Man](3-a1)Man(2-a1)Man](3-a1)Man(2-a1)Man(2-a1)Man(3-a1)Glc(3-a1)Glc + Dolichol phosphate + H+  (cytoplasm)
   Genes: KAJ9530909.1
   MetaNetX MNXR97716

406. alpha-1,3-glucosyltransferase (doldpglcnacglcnacman(man(manman)manman)manmanmanglc) (DOLPGT1)
   PP-Dol(-a1)GlcNAc(4-b1)GlcNAc(4-b1)Man[(6-a1)Man[(6-a1)Man(2-a1)Man](3-a1)Man(2-a1)Man](3-a1)Man(2-a1)Man(2-a1)Man + Dolichyl beta-D-glucosyl phosphate => PP-Dol(-a1)GlcNAc(4-b1)GlcNAc(4-b1)Man[(6-a1)Man[(6-a1)Man(2-a1)Man](3-a1)Man(2-a1)Man](3-a1)Man(2-a1)Man(2-a1)Man(3-a1)Glc + Dolichol phosphate + H+  (cytoplasm)
   Genes: KAJ9515793.1
   MetaNetX MNXR97712

407. UDP-glucose 4-epimerase (UG4E)
   UDP-glucose <=> UDP-galactose  (cytoplasm)
   Genes: KAJ9513878.1

408. UDP-D-galactose:NAD+ 6-oxidoreductase (UDPGALOR), EC 1.1.1.-
   H2O + 2 NAD+ + UDP-galactose => 3 H+ + 2 NADH + UDP-D-galacturonate  (cytoplasm)
   MetaNetX MNXR105059

409. UTP:uridine 5'-phosphotransferase (UTUP), EC 2.7.1.48
   Uridine + UTP => H+ + UDP + UMP  (cytoplasm)
   Genes: KAJ9534763.1
   MetaNetX MNXR105177

410. UTP:N-acetyl-alpha-D-glucosamine-1-phosphate uridylyltransferase (UDPACGLP), EC 2.7.7.23
   N-Acetyl-D-glucosamine 1-phosphate + H+ + UTP <=> Diphosphate + UDP-N-acetyl-D-glucosamine  (cytoplasm)
   Genes: KAJ9534355.1
   MetaNetX MNXR105047

411. UTP phosphohydrolase (UTPH)
   H2O + UTP => H+ + Phosphate + UDP  (cytoplasm)
   Genes: KAJ9508713.1

412. UTP:cytidine 5'-phosphotransferase (UTCY), EC 2.7.1.48
   Cytidine + UTP => CMP + H+ + UDP  (cytoplasm)
   Genes: KAJ9534763.1
   MetaNetX MNXR105173

413. Aldehyde dehydrogenase  NAD (ALDD20x_1), EC 1.2.1.3
   H2O + Imidazole 4 acetaldehyde C5H7N2O + NAD+ <=> 2 H+ + Imidazole 4 acetate C5H6N2O2 + NADH  (cytoplasm)
   Genes: GFH23969.1 or GFH16522.1 or GFH08145.1

414. 3,4-Dihydroxyphenylethyleneglycol NAD+ oxidoreductase (34DHOXPEGOX), EC 1.1.1.1
   H+ + 3,4-Dihydroxymandelaldehyde + NADH <=> 3,4-Dihydroxyphenylethyleneglycol + NAD+  (cytoplasm)
   Genes: GFH23969.1 or GFH16522.1 or GFH08145.1
   KEGG R04880

415. Oxidation of allopurinol to oxypurinol in hepatocytes (ALLOPOXDhep), EC 1.17.3.2
   H2O + O2 + Allopurinol <=> Hydrogen peroxide + Oxypurinol  (cytoplasm)
   Genes: GFH27862.1

416. Choline dehydrogenase (CHOLD), EC 1.1.1.1
   Choline + NAD+ <=> Betaine aldehyde + H+ + NADH  (cytoplasm)
   Genes: GFH23969.1 or GFH16522.1 or GFH08145.1
   KEGG R08557

417. Betaine-aldehyde dehydrogenase (BETALDHx), EC 1.2.1.19, 1.2.1.3, 1.2.1.8
   Betaine aldehyde + H2O + NAD+ <=> Glycine betaine + 2 H+ + NADH  (cytoplasm)
   Genes: GFH23969.1 or GFH16522.1 or GFH08145.1
   KEGG R02565

418. CHOLD3, EC 1.1.1.-, 1.1.1.1
   Choline + NADP+ <=> Betaine aldehyde + H+ + NADPH  (cytoplasm)
   Genes: GFH23969.1 or GFH16522.1 or GFH08145.1
   KEGG R08558

419. Phosphoserine phosphatase  D serine (PSP_D), EC 3.1.3.3
   H2O + D-O-Phosphoserine <=> Phosphate + D-Serine  (cytoplasm)
   Genes: GFH25222.1 or GFH06444.1
   KEGG R02853

420. D-serine dehydrase (dsdCv)
   D-Serine => Ammonium + Pyruvate  (cytoplasm)
   Genes: KAJ9506057.1

421. Hydroxylamine reductase (HAMR), EC 1.7.1.10, 1.7.99.1
   2 H+ + Hydroxylamine + NADH <=> H2O + NAD+ + Ammonium  (cytoplasm)
   Genes: GFH14804.1
   KEGG R00143

422. D-fructose 1-phosphate phosphatase (F1PP), EC 3.1.3.-, 3.1.3.11, 3.1.3.23
   D-Fructose 1-phosphate + H2O <=> Phosphate + D-Fructose  (cytoplasm)
   Genes: GFH26397.1

423. Lysyl-tRNA synthetase (LYSTRS), EC 6.1.1.6
   ATP + L-Lysine + TRNA(Lys) <=> AMP + L-Lysine-tRNA (Lys) + Diphosphate  (cytoplasm)
   Genes: GFH11345.1

424. 3-oxoacyl-[acyl-carrier-protein] reductase (n-C16:1) (3OAR161), EC 1.1.1.100
   3-oxo-cis-palm-9-eoyl-[acyl-carrier protein] + H+ + NADPH <=> (R)-3-hydroxy-cis-palm-9-eoyl-[acyl-carrier protein] + NADP+  (cytoplasm)
   Genes: GFH19453.1 or GFH16453.1

425. Aldehyde dehydrogenase  isoamyl alcohol  NAD (ALCD24xi), EC 1.1.1.1, 1.1.1.2, 1.1.1.265
   3 Methylbutanal + H+ + NADH <=> Isoamyl alcohol + NAD+  (cytoplasm)
   Genes: GFH23969.1 or GFH16522.1 or GFH08145.1 or GFH16935.1
   KEGG R05685

426. Aldehyde dehydrogenase  isoamyl alcohol  NADP (ALCD24yi), EC 1.1.1.2, 1.1.1.21, 1.1.1.265
   3 Methylbutanal + H+ + NADPH <=> Isoamyl alcohol + NADP+  (cytoplasm)
   Genes: GFH16935.1
   KEGG R05686

427. Catalase A, peroxisomal (ethanol) (CAT2p), EC 1.11.1.6
   Hydrogen peroxide + Ethanol <=> Acetaldehyde + 2 H2O  (glyoxysome)
   Genes: GFH21776.1 or GFH25407.1

428. Nucleoside-diphosphate kinase (ATP dIDP) (NDPK10), EC 2.7.4.6
   ATP + DIDP; 2'-deoxyinosine-5'-diphosphate(3-) <=> ADP + DITP(4-)  (cytoplasm)
   Genes: GFH24044.1 or GFH28391.1 or GFH15879.1
   KEGG R03530

429. 1D-myo-inositol-3-phosphate lyase (isomerizing) (MI3PS), EC 5.5.1.4
   D-Glucose 6-phosphate <=> 1D-myo-Inositol 3-phosphate  (cytoplasm)
   Genes: GFH08748.1 or GFH30627.1
   KEGG R07324

430. 5'-nucleotidase (dIMP) (NTD12), EC 3.1.3.31, 3.1.3.5, 3.1.3.89
   DIMP C10H12N4O7P + H2O <=> Deoxyinosine + Phosphate  (cytoplasm)
   Genes: GFH30977.1 or GFH13480.1
   KEGG R12958

431. Aldehyde dehydrogenase  octanal  NAD (ALDD8), EC 1.2.1.3, 1.2.1.48, 1.2.1.5
   H2O + NAD+ + Octanal <=> 2 H+ + NADH + Octanoate (n-C8:0)  (cytoplasm)
   Genes: GFH23969.1 or GFH16522.1 or GFH08145.1

432. KATp, EC 2.3.1.16
   3-Oxoacyl-CoA + CoA <=> Acetyl-CoA + Acyl-CoA  (glyoxysome)
   Genes: GFH09286.1 or GFH27624.1

433. Hexanoyl-CoA:acetyl-CoA C-acyltransferase (ACACT3), EC 2.3.1.16, 2.3.1.9
   3-Oxooctanoyl-CoA + CoA <=> Acetyl-CoA + Hexanoyl-CoA (n-C6:0CoA)  (glyoxysome)
   Genes: GFH09286.1 or GFH27624.1
   KEGG R04747

434. Acetyl CoA acyltransferase  hexadecanoyl CoA   peroxisomal (ACACT8p), EC 2.3.1.16
   3-Oxooctadecanoyl-CoA + CoA <=> Acetyl-CoA + Palmitoyl-CoA (n-C16:0CoA)  (glyoxysome)
   Genes: GFH09286.1 or GFH27624.1

435. Lauroyl-CoA:acetyl-CoA C-acyltransferase (ACACT6)
   3-Oxotetradecanoyl-CoA + CoA <=> Acetyl-CoA + Dodecanoyl-CoA (n-C12:0CoA)  (glyoxysome)
   Genes: KAJ9520193.1

436. Decanoyl-CoA:acetyl-CoA C-acyltransferase (ACACT5)
   3-Oxododecanoyl-CoA + CoA <=> Acetyl-CoA + Decanoyl-CoA (n-C10:0CoA)  (glyoxysome)
   Genes: KAJ9520193.1

437. butanoyl-CoA:acetyl-CoA C-butanoyltransferase (ACACT2), EC 2.3.1.16, 2.3.1.9
   3-Oxohexanoyl-CoA + CoA <=> Acetyl-CoA + Butanoyl-CoA  (glyoxysome)
   Genes: KAJ9520193.1
   Rhea 31111; MetaNetX MNXR95196

438. myristoyl-CoA:acetylCoA C-myristoyltransferase (ACACT7)
   3-Oxohexadecanoyl-CoA + CoA <=> Acetyl-CoA + Tetradecanoyl-CoA (n-C14:0CoA)  (glyoxysome)
   Genes: KAJ9520193.1

439. Acetyl-CoA:acetyl-CoA C-acetyltransferase (ACACT1x), EC 2.3.1.9
   Acetoacetyl-CoA + CoA <=> 2 Acetyl-CoA  (glyoxysome)
   Genes: KAJ9520193.1

440. Octanoyl-CoA:acetyl-CoA C-acyltransferase (ACACT4)
   3-Oxodecanoyl-CoA + CoA <=> Acetyl-CoA + Octanoyl-CoA (n-C8:0CoA)  (glyoxysome)
   Genes: KAJ9520193.1

441. 3,4-Dihydroxymandelaldehyde:NAD+ oxidoreductase (34DHXMANDACOX), EC 1.2.1.3, 1.2.1.5
   H2O + 3,4-Dihydroxymandelaldehyde + NAD+ <=> 3,4-Dihydroxymandelate + NADH + 2 H+  (cytoplasm)
   Genes: GFH23969.1 or GFH16522.1 or GFH08145.1
   KEGG R04882

442. Glutamine synthetase (uaaGgla) (GLNSP2), EC 6.3.1.2, 6.3.5.-
   Ammonium + Undecaprenyl-diphospho-N-acetylmuramoyl-(N-acetylglucosamine)-L-alanyl-gamma-D-glutamyl-L-lysyl-D-alanyl-D-alanine + ATP <=> ADP + H+ + Phosphate + Undecaprenyl-diphospho-N-acetylmuramoyl-(N-acetylglucosamine)-L-alanyl-D-isoglutaminyl-L-lysyl-D-alanyl-D-alanine  (cytoplasm)
   Genes: GFH27127.1 or GFH12563.1

443. DCMP deaminase (DCMPDA), EC 3.5.4.12
   dCMP + H+ + H2O <=> dUMP + Ammonium  (cytoplasm)
   Genes: GFH10379.1
   KEGG R01663

444. dTMP kinase (DTMPK), EC 2.7.4.12, 2.7.4.13, 2.7.4.9
   ATP + dUMP => ADP + dUDP  (cytoplasm)
   Genes: KAJ9534617.1
   Rhea 13517; MetaNetX MNXR97804

445. Nucleoside-diphosphate kinase (ATP:dUDP) (NDPK6), EC 2.7.4.6
   ATP + dUDP <=> ADP + dUTP  (cytoplasm)
   Genes: GFH24044.1 or GFH28391.1 or GFH15879.1
   KEGG R02331

446. dUTP:cytidine 5'-phosphotransferase (DUTCP), EC 2.7.1.48
   Cytidine + dUTP => CMP + dUDP + H+  (cytoplasm)
   Genes: KAJ9534763.1
   MetaNetX MNXR97821

447. ATP:dUDP phosphotransferase (ATDUD)
   ATP + dUDP => ADP + dUTP  (cytoplasm)
   Genes: KAJ9530601.1

448. dUTP:uridine 5'-phosphotransferase (DUTUP), EC 2.7.1.48
   dUTP + Uridine => dUDP + H+ + UMP  (cytoplasm)
   Genes: KAJ9534763.1
   MetaNetX MNXR97823

449. Cycloeucalenol cycloisomerase (CYEUOLCYCI), EC 5.5.1.9
   Cycloeucalenol <=> Obtusifoliol  (cytoplasm)
   Genes: GFH23728.1

450. obtusifoliol,NADPH:oxygen oxidoreductase (14-methyl cleaving) (OBFOOLOR), EC 1.14.13.70
   2 H+ + 3 NADPH + 3 O2 + Obtusifoliol => 4alpha-Methyl-5alpha-ergosta-8,14,24(28)-trien-3beta-ol + Formate + 4 H2O + 3 NADP+  (cytoplasm)
   Genes: KAJ9518461.1
   Rhea 14917; MetaNetX MNXR102134

451. 4alpha-methyl-5alpha-ergosta-8,14,24(28)-trien-3beta-ol reductase (MERGTROLR), EC 1.3.1.70
   H+ + 4alpha-Methyl-5alpha-ergosta-8,14,24(28)-trien-3beta-ol + NADPH <=> 4alpha-Methylfecosterol + NADP+  (cytoplasm)
   Genes: KAJ9511079.1
   MetaNetX MNXR101468

452. Benzaldehyde dehydrogenase (3MBZDH), EC 1.2.1.28, 1.2.1.3, 1.2.1.7
   H2O + 3-Methylbenzaldehyde + NAD+ <=> M-toluate + 2 H+ + NADH  (cytoplasm)
   Genes: GFH23969.1 or GFH16522.1 or GFH08145.1

453. Glucose 6 phosphate isomerase (G6PI), EC 5.1.3.15, 5.3.1.9
   D-Glucose 6-phosphate <=> beta-D-glucose 6-phosphate  (cytoplasm)
   Genes: GFH20754.1

454. Glucose-6-phosphate isomerase (G6PI_1), EC 5.1.3.15, 5.3.1.9
   alpha-D-glucose 6 phosphate <=> beta-D-glucose 6-phosphate  (cytoplasm)
   Genes: GFH20754.1
   KEGG R02739

455. myo-inositol-3-phosphate synthase (g6p-B) (MI3PSB), EC 5.5.1.4
   beta-D-glucose 6-phosphate => 1D-myo-Inositol 3-phosphate  (cytoplasm)
   Genes: GFH08748.1 or GFH30627.1
   MetaNetX MNXR101577

456. glucose-6-phosphate-1-dehydrogenase (g6p-B) (G6PBDH), EC 1.1.1.363, 1.1.1.49
   beta-D-glucose 6-phosphate + NADP+ => 6-phospho-D-glucono-1,5-lactone + H+ + NADPH  (cytoplasm)
   Genes: KAJ9530857.1
   MetaNetX MNXR99903

457. 6-phosphogluconolactonase (PGL), EC 3.1.1.31
   6-phospho-D-glucono-1,5-lactone + H2O <=> 6-Phospho-D-gluconate + H+  (cytoplasm)
   Genes: GFH25477.1 or GFH30269.1
   KEGG R02035

458. glucose-6-phosphate isomerase (g6p-B) (G6PI2), EC 5.3.1.9
   beta-D-glucose 6-phosphate <=> beta-D-Fructose 6-phosphate  (cytoplasm)
   Genes: KAJ9510214.1

459. glucose-6-phosphate isomerase (g6p-A) (PGIA), EC 5.3.1.9
   alpha-D-glucose 6 phosphate <=> beta-D-Fructose 6-phosphate  (cytoplasm)
   Genes: KAJ9510214.1
   MetaNetX MNXR102536

460. D-glucosamine-6-phosphate aminohydrolase (ketol isomerizing) (G6PDA), EC 3.5.99.6
   D-Glucosamine 6-phosphate + H2O <=> beta-D-Fructose 6-phosphate + Ammonium  (cytoplasm)
   Genes: KAJ9518114.1
   MetaNetX MNXR99905

461. ATP:D-fructose-6-phosphate 2-phosphotransferase (PFK26), EC 2.7.1.105
   ATP + beta-D-Fructose 6-phosphate => D-Fructose 2,6-bisphosphate + ADP + H+  (cytoplasm)
   Genes: KAJ9533611.1
   Rhea 15653; MetaNetX MNXR102508

462. D-Fructose-2,6-bisphosphate 2-phosphohydrolase (FBPPH), EC 3.1.3.46
   D-Fructose 2,6-bisphosphate + H2O => beta-D-Fructose 6-phosphate + Phosphate  (cytoplasm)
   Genes: KAJ9533611.1
   Rhea 17289; MetaNetX MNXR99466

463. phosphofructokinase, cytosol (pfkCv)
   ATP + beta-D-Fructose 6-phosphate => ADP + Beta-D-Fructose 1,6-bisphosphate + H+  (cytoplasm)
   Genes: KAJ9512526.1

464. beta-D-Fructose 1,6-bisphosphate 1-phosphohydrolase (BFBP), EC 3.1.3.11
   Beta-D-Fructose 1,6-bisphosphate + H2O => beta-D-Fructose 6-phosphate + Phosphate  (cytoplasm)
   Genes: GFH26397.1
   MetaNetX MNXR96239

465. L-glutamine:D-fructose-6-phosphate isomerase (deaminating) (GF6PTA), EC 2.6.1.16
   beta-D-Fructose 6-phosphate + L-Glutamine => D-Glucosamine 6-phosphate + L-Glutamate  (cytoplasm)
   Genes: KAJ9519758.1
   MetaNetX MNXR100107

466. fructose-bisphosphate aldolase, cytosol (fbaCv)
   Beta-D-Fructose 1,6-bisphosphate => Dihydroxyacetone phosphate + D-glyceraldehyde 3-phosphate  (cytoplasm)
   Genes: KAJ9509994.1

467. Glyceraldehyde-3-phosphate dehydrogenase (GAPD), EC 1.2.1.12, 1.2.1.59
   D-glyceraldehyde 3-phosphate + NAD+ + Phosphate <=> 3-Phospho-D-glyceroyl phosphate + H+ + NADH  (cytoplasm)
   Genes: GFH26847.1

468. Formaldehyde dehydrogenase (FALDH2), EC 1.-.-.-, 1.1.1.1, 1.1.1.284
   Hydroxymethylglutathione + NAD+ <=> S-Formylglutathione + H+ + NADH  (cytoplasm)
   Genes: GFH23969.1 or GFH16522.1 or GFH08145.1
   KEGG R06983

469. Retinol dehydrogenase (9-cis,NADH) (RDH2), EC 1.1.1.-, 1.1.1.1, 1.1.1.315
   9-cis-retinol + NAD+ <=> NADH + Cis-9-retinal + H+  (cytoplasm)
   Genes: GFH23969.1 or GFH16522.1 or GFH08145.1
   KEGG R08382

470. Fructose-bisphosphatase (FBP), EC 3.1.3.11
   D-Fructose 1,6-bisphosphate + H2O <=> D-Fructose 6-phosphate + Phosphate  (cytoplasm)
   Genes: GFH26397.1
   KEGG R00762

471. Lactaldehyde dehydrogenase (LCADi), EC 1.2.1.-, 1.2.1.21, 1.2.1.22, 1.2.1.3
   H2O + L-Lactaldehyde + NAD+ <=> 2 H+ + L-Lactate + NADH  (cytoplasm)
   Genes: GFH23969.1 or GFH16522.1 or GFH08145.1
   KEGG R01446

472. Aldehyde dehydrogenase  hexanal  NAD (ALDD6), EC 1.2.1.3, 1.2.1.36, 1.2.1.48, 1.2.1.5
   H2O + Hexanal + NAD+ <=> 2 H+ + Hexanoate (n-C6:0) + NADH  (cytoplasm)
   Genes: GFH23969.1 or GFH16522.1 or GFH08145.1

473. Fatty acid  CoA ligase  hexanoate (FACOAL60i), EC 6.2.1.1, 6.2.1.2, 6.2.1.3
   ATP + CoA + Hexanoate (n-C6:0) <=> AMP + Hexanoyl-CoA (n-C6:0CoA) + Diphosphate  (cytoplasm)
   Genes: GFH07281.1 or GFH30392.1

474. Palmitoyl Coenzyme A Hydrolase (HMR_0410), EC 3.1.2.2, 3.1.2.20, 3.1.2.22
   H2O + C20:4-CoA <=> H+ + CoA + Arachidonic acid  (cytoplasm)
   Genes: GFH14231.1
   KEGG R08183

475. Glycolaldehyde dehydrogenase (GCALDD), EC 1.2.1.19, 1.2.1.21, 1.2.1.3, 1.2.1.4, 1.2.1.5, 1.2.1.69
   Glycolaldehyde + H2O + NAD+ <=> Glycolate + 2 H+ + NADH  (cytoplasm)
   Genes: GFH23969.1 or GFH16522.1 or GFH08145.1
   KEGG R01333

476. Very-Long-Chain 3-Oxoacyl Coenzyme A Synthase (HMR_2215), EC 2.3.1.-, 2.3.1.199
   H+ + Tetracosanoyl CoA n C240CoA C45H78N7O17P3S + Malonyl-CoA <=> CO2 + CoA + 3 Oxohexacosyl CoA C47H80N7O18P3S  (cytoplasm)
   Genes: GFH20643.1 or GFH17225.1

477. magnesium-protoporphyrin-IX 13-monomethyl ester,NADPH oxygen oxidoreductase (hydroxylating) (MPOMC1), EC 1.14.13.81
   H+ + O2 + NADPH + Magnesium protoporphyrin monomethyl ester <=> H2O + NADP+ + 13(1)-Hydroxy-magnesium-protoporphyrin IX 13-monomethyl ester  (cytoplasm)
   Genes: GFH14946.1

478. Adenylate kinase (Inorganic triphosphate) (ADK2), EC 2.7.4.3
   Inorganic triphosphate + AMP <=> ADP + Diphosphate  (cytoplasm)
   Genes: GFH28392.1 or GFH24043.1

479. Lysine decarboxylase (LYSDC), EC 4.1.1.17, 4.1.1.18, 4.1.1.19, 4.1.1.50
   H+ + L-Lysine <=> 1,5-Diaminopentane + CO2  (cytoplasm)
   Genes: GFH20580.1 or GFH29354.1 or GFH15923.1
   KEGG R00462

480. Hydroxybenzoate Decaprenyltransferase (HBZOPT10m), EC 2.5.1.39
   All trans Decaprenyl diphosphate + 4-Hydroxybenzoate <=> Diphosphate + 3-Decaprenyl-4-hydroxybenzoate  (mitochondrion)
   Genes: GFH15520.1 or GFH18363.1

481. 4 Guanidinobutanoate (GDBTALDH), EC 1.2.1.3, 1.2.1.54
   H2O + 4-Guanidinobutanal + NAD+ <=> 2 H+ + 4 Guanidinobutanoate + NADH  (cytoplasm)
   Genes: GFH23969.1 or GFH16522.1 or GFH08145.1
   KEGG R03177

482. HPETOX, EC 1.11.1.12
   2 Reduced glutathione + 12-Hydroperoxyeicosa-5,8,10,14-tetraenoate <=> Oxidized glutathione + H2O + 12 hydroxy arachidonic acid  (cytoplasm)
   Genes: GFH15412.1
   KEGG R13043

483. Propanoyl Coenzyme A:Acetyl Coenzyme A C-Acyltransferase Bile Acid Biosynthesis (r0698), EC 2.3.1.16
   4 H+ + Chenodeoxycholoyl coenzyme a + Propanoyl-CoA <=> CoA + H2O + 3alpha,7alpha-Dihydroxy-5beta-cholestanoyl-CoA  (glyoxysome)
   Genes: GFH09286.1 or GFH27624.1

484. GLNSP3, EC 6.3.1.2
   Undecaprenyl-diphospho-N-acetylmuramoyl-(N-acetylglucosamine)-L-ala-D-glu-meso-2,6-diaminopimeloyl-D-ala-D-ala + ATP + Ammonium <=> H+ + Phosphate + Undecaprenyl-diphospho-N-acetylmuramoyl-(N-acetylglucosamine)-L-alanyl-D-glutaminyl-meso-2,6-diaminopimeloyl-D-alanyl-D-alanine + ADP  (cytoplasm)
   Genes: GFH27127.1 or GFH12563.1

485. UDP-L-arabinose 4-epimerase (UA4E), EC 5.1.3.5
   UDP-D-xylose <=> UDP-L-arabinose  (cytoplasm)
   Genes: GFH23633.1 or GFH22518.1

486. D-Glyceraldehyde dehydrogenase (GLYALDDr), EC 1.2.1.3
   H2O + NAD+ + D-Glyceraldehyde <=> 2 H+ + NADH + (R)-Glycerate  (cytoplasm)
   Genes: GFH23969.1 or GFH16522.1 or GFH08145.1
   KEGG R01752

487. Glycerate kinase (GLYCK), EC 2.7.1.31
   ATP + (R)-Glycerate => 3-Phospho-D-glycerate + ADP + H+  (cytoplasm)
   Genes: KAJ9506514.1
   Rhea 23516; MetaNetX MNXR100328

488. phosphoglycerate mutase (PGM), EC 5.4.2.1, 5.4.2.11, 5.4.2.12
   3-Phospho-D-glycerate <=> D-Glycerate 2-phosphate  (cytoplasm)
   Genes: KAJ9506092.1
   Rhea 15901; MetaNetX MNXR102547

489. Aldehyde dehydrogenase (indole-3-acetaldehyde, NAD) (ALDD20x), EC 1.2.1.3, 1.2.1.5
   NAD+ + H2O + Indole 3 acetaldehyde <=> 2 H+ + NADH + Indole 3 acetate  (cytoplasm)
   Genes: GFH23969.1 or GFH16522.1 or GFH08145.1
   KEGG R02678

490. Demand NADH (DM_nadh), EC 1.8.1.15, 1.8.1.4
   NADH <=> H+ + NAD+  (cytoplasm)
   Genes: GFH27909.1 or GFH31532.1

491. DTDPglucose 4,6-dehydratase (TDPGDH), EC 4.2.1.46
   DTDPglucose <=> DTDP-4-dehydro-6-deoxy-D-glucose + H2O  (cytoplasm)
   Genes: GFH28095.1
   KEGG R06513

492. DTDP-4-dehydrorhamnose 3,5-epimerase (TDPDRE), EC 5.1.3.13
   DTDP-4-dehydro-6-deoxy-D-glucose <=> DTDP-4-dehydro-6-deoxy-L-mannose  (cytoplasm)
   Genes: GFH08004.1
   KEGG R06514

493. DTDP-4-dehydrorhamnose reductase (TDPDRR), EC 1.1.1.133
   DTDP-4-dehydro-6-deoxy-L-mannose + H+ + NADPH <=> DTDP-L-rhamnose + NADP+  (cytoplasm)
   Genes: GFH08004.1
   KEGG R02777

494. Aldehyde dehydrogenase  decanal  NAD (ALDD10), EC 1.2.1.3, 1.2.1.48, 1.2.1.5
   Decanal + H2O + NAD+ <=> Decanoate (n-C10:0) + 2 H+ + NADH  (cytoplasm)
   Genes: GFH23969.1 or GFH16522.1 or GFH08145.1

495. Leukotriene-C4 Synthase (HMR_1081), EC 4.4.1.20
   Leukotriene A4 cytosol + Reduced glutathione <=> Leukotriene C4 ER  (cytoplasm)
   Genes: GFH08648.1 or GFH26425.1
   KEGG R03059

496. Perillyl aldehyde:NAD+ oxidoreductase (PYLALDOX), EC 1.2.1.3
   Perillyl aldehyde + NAD+ + H2O <=> Perillic acid + NADH + 2 H+  (cytoplasm)
   Genes: GFH23969.1 or GFH16522.1 or GFH08145.1
   KEGG R06366

497. 2-oxoisovalerate dehydrogenase (acylating; 3-methyl-2-oxopentanoate) (OIVD3), EC 1.2.1.25, 1.2.4.4, 1.8.1.4, 2.3.1.168
   (S)-3-Methyl-2-oxopentanoate + CoA + NAD+ <=> 2-Methylbutanoyl-CoA + CO2 + NADH  (cytoplasm)
   Genes: GFH27909.1 or GFH31532.1

498. 2-Oxoadipate:lipoamde 2-oxidoreductase(decarboxylating and acceptor-succinylating) (mitochondria) (2OXOADOXm), EC 1.2.1.-, 1.2.1.105, 1.2.1.52, 1.2.4.2, 1.8.1.4, 2.3.1.61
   NAD+ + 2 Oxoadipate + CoA <=> CO2 + NADH + Glutaryl-CoA mitochondria  (mitochondrion)
   Genes: GFH12489.1
   KEGG R01933

499. Xanthine oxidase (hypoxanthine) (XAO2), EC 1.17.3.2
   H2O + Hypoxanthine + O2 <=> Hydrogen peroxide + Xanthine  (cytoplasm)
   Genes: GFH27862.1
   KEGG R01769

500. Xanthine  oxidase (XAO), EC 1.17.3.2
   H2O + O2 + Xanthine <=> Hydrogen peroxide + Urate  (cytoplasm)
   Genes: GFH27862.1
   KEGG R02107

501. Ap4A hydrolase, asymmetrically (AP4AH1), EC 3.6.1.17, 3.6.1.29, 3.6.1.55, 3.6.1.61
   H2O + ap4a <=> AMP + 2 H+ + ATP  (cytoplasm)
   Genes: GFH12298.1
   KEGG R00184

502. Glycine-cleavage complex (GCCc), EC 1.8.1.4
   Dihydrolipolprotein H2S2X + NAD+ <=> H+ + Lipoylprotein S2X + NADH  (cytoplasm)
   Genes: GFH27909.1 or GFH31532.1

503. Aldehyde dehydrogenase  dodecanal  NAD (ALDD12), EC 1.2.1.3, 1.2.1.48, 1.2.1.5
   Dodecanal + H2O + NAD+ <=> Dodecanoate (n-C12:0) + 2 H+ + NADH  (cytoplasm)
   Genes: GFH23969.1 or GFH16522.1 or GFH08145.1

504. Alcohol dehydrogenase Propanal (ALCD3ir), EC 1.1.1.1, 1.1.1.2, 1.1.1.202, 1.1.1.21, 1.1.1.51, 1.2.1.3
   H+ + Propanal + NADH <=> 1-Propanol + NAD+  (cytoplasm)
   Genes: GFH23969.1 or GFH16522.1 or GFH08145.1 or GFH16935.1
   KEGG R02377

505. 4-trimethylaminobutyraldehyde dehydrogenase (TMABADH), EC 1.2.1.3, 1.2.1.47
   H2O + 4-Trimethylammoniobutanal + NAD+ <=> 4-Trimethylammoniobutanoate + NADH + 2 H+  (cytoplasm)
   Genes: GFH23969.1 or GFH16522.1 or GFH08145.1
   KEGG R03283

506. Aldehyde dehydrogenase (phenylacetaldehyde, NAD) (ALDD19xr), EC 1.2.1.19, 1.2.1.3, 1.2.1.39, 1.2.1.5
   H2O + NAD+ + Phenylacetaldehyde <=> 2 H+ + NADH + Phenylacetic acid  (cytoplasm)
   Genes: GFH23969.1 or GFH16522.1 or GFH08145.1
   KEGG R02536

507. GDP-D-mannose dehydratase (GMAND), EC 4.2.1.47
   GDP-D-mannose <=> GDP-4-dehydro-6-deoxy-D-mannose + H2O  (cytoplasm)
   Genes: GFH33005.1
   KEGG R00888

508. GDP-L-fucose:NADP+ 4-oxidoreductase (3,5-epimerizing) Fructose and mannose metabolism EC:1.1.1.271 (r0782)
   GDP-4-dehydro-6-deoxy-D-mannose + H+ + NADH <=> GDP-L-fucose + NAD+  (cytoplasm)
   Genes: GFH11494.1

509. GDP-L-fucose synthase (GFUCS), EC 1.1.1.271
   NADPH + H+ + GDP-4-dehydro-6-deoxy-D-mannose <=> NADP+ + GDP-L-fucose  (cytoplasm)
   Genes: GFH11494.1

510. GDP-4-oxo-L-fucose reductase (GOFUCR), EC 1.-.-.-, 1.1.1.271
   GDP-4-oxo-L-fucose + H+ + NADPH <=> GDP-L-fucose + NADP+  (cytoplasm)
   Genes: GFH11494.1

511. GDP-4-dehydro-6-deoxy-D-mannose epimerase (GDMANE), EC 1.1.1.271, 5.-.-.-
   GDP-4-dehydro-6-deoxy-D-mannose <=> GDP-4-oxo-L-fucose  (cytoplasm)
   Genes: GFH11494.1
   KEGG R07059

512. Aldehyde dehydrogenase  methylmalonate semialdehyde  NAD (ALDD4x), EC 1.2.1.3
   H2O + S Methylmalonate semialdehyde C4H5O3 + NAD+ <=> 2 H+ + Methylmalonate + NADH  (cytoplasm)
   Genes: GFH23969.1 or GFH16522.1 or GFH08145.1
   KEGG R03869

513. Isomerization (C12:2), Mitochondrial (FAOXC122m), EC 5.3.3.8
   3,6-Dodecadienoyl Coenzyme A <=> 2,6-Dodecadienoyl Coenzyme A  (mitochondrion)
   Genes: GFH25123.1
   KEGG R04756

514. Myo Inositol 1 phosphate synthase (MI1PS), EC 5.5.1.4
   D-Glucose 6-phosphate <=> 1D-myo-Inositol 1-phosphate  (cytoplasm)
   Genes: GFH08748.1 or GFH30627.1

515. D sorbitol reductase (SBTR), EC 1.1.1.10, 1.1.1.19, 1.1.1.2, 1.1.1.21, 1.1.1.72
   D-Glucose + H+ + NADPH <=> NADP+ + D-Sorbitol  (cytoplasm)
   Genes: GFH16935.1

516. Tryptophan synthase (indole) (TRPS2), EC 4.2.1.122, 4.2.1.20
   Indole + L-Serine <=> H2O + L-Tryptophan  (cytoplasm)
   Genes: GFH23119.1 or GFH09014.1 or GFH11198.1
   KEGG R00674

517. tryptophan---tRNA ligase (TRPTL)
   tRNA(Trp) + ATP + L-Tryptophan => L-Tryptophanyl-tRNA(Trp) + AMP + Diphosphate  (cytoplasm)
   Genes: KAJ9518639.1

518. L-xylulose 5-phosphate 3-epimerase (X5PL3E), EC 5.-.-.-, 5.1.3.1, 5.1.3.22
   L-Xylulose 5-phosphate <=> L-Ribulose 5-phosphate  (cytoplasm)
   Genes: GFH18440.1 or GFH08523.1
   KEGG R03244

519. Succinate dehydrogenase  ubiquinone 6   mitochondrial (SUCD3_u6m), EC 1.3.5.1
   FADH2 + Ubiquinone 6 C39H58O4 <=> FAD + Ubiquinol 6  (mitochondrion)
   Genes: GFH30277.1

520. Aldehyde dehydrogenase  hexadecanal  NAD (ALDD16), EC 1.2.1.3, 1.2.1.48, 1.2.1.5
   H2O + Hexadecanal + NAD+ <=> 2 H+ + Hexadecanoate (n-C16:0) + NADH  (cytoplasm)
   Genes: GFH23969.1 or GFH16522.1 or GFH08145.1
   KEGG R01704

521. Threonyl-tRNA synthetase (THRTRS), EC 6.1.1.3
   ATP + L-Threonine + tRNA(Thr) <=> AMP + Diphosphate + L-Threonyl-tRNA(Thr)  (cytoplasm)
   Genes: GFH27903.1 or GFH10572.1

522. palmitoyl-CoA hydrolase (16:0) (FACOAE160), EC 3.1.2.2, 3.1.2.22
   H2O + Palmitoyl-CoA (n-C16:0CoA) => CoA + H+ + Hexadecanoate (n-C16:0)  (cytoplasm)
   Genes: GFH14231.1
   Rhea 16645; MetaNetX MNXR99131

523. 3-oxoacyl-[acyl-carrier-protein] synthase ((11Z)-n-C18:1) (3OAS181), EC 2.3.1.179
   cis-hexadec-9-enoyl-[acyl-carrier protein] ((9Z)-n-C16:1) + Malonyl-[acyl-carrier protein] => 3-oxo-cis-vacc-11-enoyl-[acyl-carrier protein] + acyl carrier protein + CO2  (chloroplast)
   Genes: GFH17445.1 or GFH20019.1
   MetaNetX MNXR94962

524. 3-oxoacyl-[acyl-carrier-protein] reductase ((11Z)-n-C18:1) (3OAR181), EC 1.1.1.100
   3-oxo-cis-vacc-11-enoyl-[acyl-carrier protein] + H+ + NADPH => (R)-3-hydroxy-cis-vacc-11-enoyl-[acyl-carrier protein] + NADP+  (chloroplast)
   Genes: GFH19453.1 or GFH16453.1
   MetaNetX MNXR94949

525. 3-hydroxyacyl-[acyl-carrier-protein] dehydratase ((11Z)-n-C18:1) (3HAD181), EC 4.2.1.61
   (R)-3-hydroxy-cis-vacc-11-enoyl-[acyl-carrier protein] => H2O + trans-3-cis-11-vacceoyl-[acyl-carrier protein]  (chloroplast)
   Genes: KAJ9509393.1
   MetaNetX MNXR94884

526. enoyl-[acyl-carrier-protein] reductase (NADH) ((11Z)-n-C18:1) (EAR181x), EC 1.3.1.9
   H+ + NADH + trans-3-cis-11-vacceoyl-[acyl-carrier protein] => NAD+ + cis-octadec-11-enoyl-[acyl-carrier protein] ((11Z)-n-C18:1)  (chloroplast)
   Genes: KAJ9505985.1
   MetaNetX MNXR97861

527. oleoyl-[acyl-carrier-protein] hydrolase ((11Z)-n-C18:1) (FA181ACPHi), EC 3.1.2.14
   H2O + cis-octadec-11-enoyl-[acyl-carrier protein] ((11Z)-n-C18:1) => acyl carrier protein + H+ + octadecenoate (18:1(11Z))  (chloroplast)
   Genes: KAJ9506315.1
   MetaNetX MNXR99113

528. beta-ketoacyl-acyl-carrier-protein synthase III (ACOATA), EC 2.3.1.-, 2.3.1.179, 2.3.1.180
   Acetyl-CoA + acyl carrier protein => Acetyl-ACP + CoA  (chloroplast)
   Genes: GFH17445.1 or GFH20019.1
   MetaNetX MNXR95376

529. beta-ketoacyl-ACP synthase (KAS14), EC 2.3.1.-, 2.3.1.179, 2.3.1.180
   Acetyl-ACP + Malonyl-[acyl-carrier protein] => acyl carrier protein + Acetoacetyl-ACP + CO2  (chloroplast)
   Genes: KAJ9514899.1
   MetaNetX MNXR100912

530. 3-oxoacyl-[acyl-carrier-protein] reductase (n-C4:0) (3OAR40), EC 1.1.1.100
   Acetoacetyl-ACP + H+ + NADPH <=> (R)-3-Hydroxybutanoyl-[acyl-carrier protein] + NADP+  (chloroplast)
   Genes: GFH19453.1 or GFH16453.1
   MetaNetX MNXR94950

531. 3-hydroxyacyl-[acyl-carrier-protein] dehydratase (n-C4:0) (3HAD40), EC 4.2.1.58
   (R)-3-Hydroxybutanoyl-[acyl-carrier protein] <=> But-2-enoyl-[acyl-carrier protein] + H2O  (chloroplast)
   Genes: KAJ9509393.1
   MetaNetX MNXR94885

532. enoyl-[acyl-carrier-protein] reductase (NADH) (n-C4:0) (EAR40x), EC 2.3.1.-
   But-2-enoyl-[acyl-carrier protein] + H+ + NADH => Butyryl-ACP (n-C4:0ACP) + NAD+  (chloroplast)
   Genes: KAJ9505985.1
   MetaNetX MNXR97863

533. 3-oxoacyl-[acyl-carrier-protein] synthase (n-C6:0) (3OAS60), EC 2.3.1.86
   Butyryl-ACP (n-C4:0ACP) + Malonyl-[acyl-carrier protein] => 3-Oxohexanoyl-[acyl-carrier protein] + acyl carrier protein + CO2  (chloroplast)
   Genes: KAJ9514899.1
   MetaNetX MNXR94963

534. 3-oxoacyl-[acyl-carrier-protein] reductase (n-C6:0) (3OAR60), EC 1.1.1.100, 2.3.1.-, 2.3.1.85
   3-Oxohexanoyl-[acyl-carrier protein] + H+ + NADPH <=> (R)-3-Hydroxyhexanoyl-[acyl-carrier protein] + NADP+  (chloroplast)
   Genes: GFH19453.1 or GFH16453.1
   MetaNetX MNXR94952

535. 3-hydroxyacyl-[acyl-carrier-protein] dehydratase (n-C6:0) (3HAD60), EC 2.3.1.-, 2.3.1.85, 2.3.1.86
   (R)-3-Hydroxyhexanoyl-[acyl-carrier protein] <=> H2O + trans-Hex-2-enoyl-[acyl-carrier protein]  (chloroplast)
   Genes: KAJ9509393.1
   MetaNetX MNXR94887

536. enoyl-[acyl-carrier-protein] reductase (NADH) (n-C6:0) (EAR60x), EC 2.3.1.-
   H+ + NADH + trans-Hex-2-enoyl-[acyl-carrier protein] => Hexanoyl-ACP (n-C6:0ACP) + NAD+  (chloroplast)
   Genes: KAJ9505985.1
   MetaNetX MNXR97865

537. 3-oxoacyl-[acyl-carrier-protein] synthase (n-C8:0) (3OAS80), EC 2.3.1.86
   Hexanoyl-ACP (n-C6:0ACP) + Malonyl-[acyl-carrier protein] => 3-Oxooctanoyl-[acyl-carrier protein] + acyl carrier protein + CO2  (chloroplast)
   Genes: KAJ9514899.1
   MetaNetX MNXR94964

538. 3-oxoacyl-[acyl-carrier-protein] reductase (n-C8:0) (3OAR80), EC 1.1.1.100, 2.3.1.-, 2.3.1.85
   3-Oxooctanoyl-[acyl-carrier protein] + H+ + NADPH <=> (R)-3-Hydroxyoctanoyl-[acyl-carrier protein] + NADP+  (chloroplast)
   Genes: GFH19453.1 or GFH16453.1
   MetaNetX MNXR94953

539. 3-hydroxyacyl-[acyl-carrier-protein] dehydratase (n-C8:0) (3HAD80), EC 2.3.1.-, 2.3.1.85, 2.3.1.86
   (R)-3-Hydroxyoctanoyl-[acyl-carrier protein] <=> H2O + trans-Oct-2-enoyl-[acyl-carrier protein]  (chloroplast)
   Genes: KAJ9509393.1
   MetaNetX MNXR94888

540. enoyl-[acyl-carrier-protein] reductase (NADH) (n-C8:0) (EAR80x), EC 2.3.1.-
   H+ + NADH + trans-Oct-2-enoyl-[acyl-carrier protein] => NAD+ + Octanoyl-ACP (n-C8:0ACP)  (chloroplast)
   Genes: KAJ9505985.1
   MetaNetX MNXR97867

541. fatty-acyl-ACP hydrolase (n-C8:0) (FA80ACPHi), EC 3.1.2.21
   H2O + Octanoyl-ACP (n-C8:0ACP) => octanoate (n-C8:0) + acyl carrier protein + H+  (chloroplast)
   Genes: KAJ9506315.1
   MetaNetX MNXR99125